Pyrimidine catabolism in an organism or community that the file does not name
Subsystem of SRR9222396.asm1 (Gibbons-Lab/2021_microbiome_course_data), a genome-scale metabolic model of an organism or community that the file does not name. It holds 5 reactions and 4 genes.
The model file names no subsystems; reactions are grouped by the subsystem or pathway that their identifiers have in BiGG, VMH, KEGG or MetaCyc, so a group may be only a fragment of its pathway.

- 5,6-dihydrouracil + H2O => N-Carbamoyl-beta-alanine + H+ in the cytosol. Dihydropyrimidinase (5,6-dihydrouracil) (EC 3.5.2.2), encoded by k141_176_70.
- 5,6-Dihydrothymine + H2O => 3-Ureidoisobutyrate + H+ in the cytosol. Dihydropyrimidinase (dihydrothymine) (EC 3.5.2.2), encoded by k141_176_70.
- 3-Ureidoisobutyrate + H2O + 2 H+ => D-3-Amino-isobutanoate + CO2 + Ammonium in the cytosol. Beta-ureidopropionase (D-3-amino-isobutanoate forming), no gene assigned.
- 5,6-dihydrouracil + NADP+ <=> H+ + NADPH + Uracil in the cytosol. Dihydrouracil dehydrogenase (NADP) (EC 1.3.1.2), encoded by k141_160_11 or k141_170_53 or k141_81_72.
- 5,6-Dihydrothymine + NADP+ <=> H+ + NADPH + Thymine in the cytosol. Dihydrothymin dehydrogenase (NADP) (EC 1.3.1.2), encoded by k141_160_11 or k141_170_53 or k141_81_72.

Genes: k141_176_70, k141_160_11, k141_170_53, k141_81_72